Path2Models BMID000000142330: Phenylalanine, tyrosine and tryptophan biosynthesis
Organism: Bacillus thuringiensis MC28
31 reactions and 22 genes.
The model assigns no subsystems; reactions are grouped by the KEGG pathway of their KEGG reaction, so a group may be only a fragment of its pathway. Arrows are two-way because the pipeline did not curate directions.

reaction | equation | compartment | EC | gene rule | PMID
L-serine hydro-lyase [adding 1-C-(indol-3-yl)glycerol 3-phosphate; L-tryptophan and glyceraldehyde-3-phosphate-forming] | H2O + D-glyceraldehyde 3-phosphate + L-tryptophan zwitterion ⇌ L-serine + (1S,2R)-1-C-(indol-3-yl)glycerol 3-phosphate(2-) | intracellular | 4.2.1.20 | MC28_0463 or MC28_0464 | -
(1S,2R)-1-C-(indol-3-yl)glycerol 3-phosphate D-glyceraldehyde-3-phosphate-lyase | indole + D-glyceraldehyde 3-phosphate ⇌ (1S,2R)-1-C-(indol-3-yl)glycerol 3-phosphate(2-) | intracellular | 4.1.2.8, 4.2.1.20 | MC28_0464 | -
1-(2-Carboxyphenylamino)-1-deoxy-D-ribulose-5-phosphate carboxy-lyase(cyclizing) | H(+) + 1-(2-carboxylatophenylamino)-1-deoxy-D-ribulose 5-phosphate(3-) ⇌ CO(2) + H2O + (1S,2R)-1-C-(indol-3-yl)glycerol 3-phosphate(2-) | intracellular | 4.1.1.48 | MC28_0461 | -
prephenate hydro-lyase (decarboxylating; phenylpyruvate-forming) | H(+) + prephenate ⇌ CO(2) + H2O + keto-phenylpyruvate | intracellular | 1.3.1.12, 4.2.1.51, 4.2.1.91 | MC28_3725 | -
L-arogenate hydro-lyase (decarboxylating; L-phenylalanine-forming) | H(+) + L-arogenate(1-) ⇌ CO(2) + H2O + L-phenylalanine | intracellular | 4.2.1.51, 4.2.1.91 | MC28_3725 | -
Prephenate:NAD+ oxidoreductase(decarboxylating) | prephenate + NAD(+) ⇌ NADH(2-) + CO(2) + 3-(4-hydroxyphenyl)pyruvate | intracellular | 1.3.1.12, 1.3.1.43, 1.3.1.52 | MC28_2140 | -
L-tyrosine:2-oxoglutarate aminotransferase | 2-oxoglutarate + L-tyrosine zwitterion ⇌ 3-(4-hydroxyphenyl)pyruvate + L-glutamate | intracellular | 2.6.1.1, 2.6.1.5, 2.6.1.57, 2.6.1.9 | MC28_0779 or MC28_0752 or MC28_2141 | -
Prephenate:NADP+ oxidoreductase(decarboxylating) | CO(2) + 3-(4-hydroxyphenyl)pyruvate + NADPH ⇌ NADP(+) + prephenate | intracellular | 1.3.1.13, 1.3.1.43 | MC28_2140 | -
Shikimate:NADP+ 3-oxidoreductase | H(+) + NADPH + 3-Dehydroshikimate ⇌ NADP(+) + shikimate | intracellular | 1.1.1.25, 1.1.1.282 | MC28_3626 | -
ATP:shikimate 3-phosphotransferase | H(+) + 3-phosphoshikimate + ADP ⇌ ATP + shikimate | intracellular | 2.7.1.71 | MC28_3527 | -
Shikimate:pyrroloquinoline-quinone 3-oxidoreductase | 3-Dehydroshikimate + pyrroloquinoline quinol(3-) ⇌ pyrroloquinoline quinone + shikimate | intracellular | 1.1.5.8, 1.1.99.25 | MC28_3626 | -
shikimate:NAD+ 3-oxidoreductase | H(+) + NADH(2-) + 3-Dehydroshikimate ⇌ shikimate + NAD(+) | intracellular | 1.1.1.-, 1.1.1.25, 1.1.1.282 | MC28_3626 | -
L-phenylalanine:NAD+ oxidoreductase (deaminating) | H2O + NAD(+) + L-phenylalanine ⇌ H(+) + NADH(2-) + NH4(+) + keto-phenylpyruvate | intracellular | 1.4.1.20, 1.4.1.9 | MC28_0752 or MC28_0779 or MC28_2141 | -
chorismate pyruvate-lyase (amino-accepting; anthranilate-forming) | H(+) + anthranilate + H2O + pyruvate ⇌ NH4(+) + chorismate(2-) | intracellular | 4.1.3.27 | MC28_0458 or MC28_0459 | -
5-O-(1-Carboxyvinyl)-3-phosphoshikimate phosphate-lyase (chorismate-forming) | chorismate(2-) + phosphate ⇌ 5-O-(1-carboxylatovinyl)-3-phosphonatoshikimate | intracellular | 4.2.3.5 | MC28_0750 or MC28_2142 | -
Phosphoenolpyruvate:3-phosphoshikimate 5-O-(1-carboxyvinyl)-transferase | 3-phosphoshikimate + phosphoenolpyruvate ⇌ 5-O-(1-carboxylatovinyl)-3-phosphonatoshikimate + phosphate | intracellular | 2.5.1.19 | MC28_2139 | -
Chorismate pyruvate-lyase (amino-accepting) | H(+) + anthranilate + pyruvate + L-glutamate ⇌ chorismate(2-) + L-glutamine zwitterion | intracellular | 4.1.3.27 | MC28_0458 or MC28_0459 | -
Chorismate pyruvatemutase | chorismate(2-) ⇌ prephenate | intracellular | 5.4.99.5 | MC28_2143 | -
L-Phenylalanine:oxygen oxidoreductase (deaminating) | H2O + dioxygen + L-phenylalanine ⇌ NH4(+) + keto-phenylpyruvate + hydrogen peroxide | intracellular | 1.4.3.2 | MC28_0752 or MC28_0779 or MC28_2141 | -
L-Tyrosine:oxygen oxidoreductase (deaminating) | H(+) + H2O + dioxygen + L-tyrosine zwitterion ⇌ H(+) + NH4(+) + 3-(4-hydroxyphenyl)pyruvate + hydrogen peroxide | intracellular | 1.4.3.2 | MC28_0752 or MC28_0779 or MC28_2141 | -
L-tyrosine:pyruvate aminotransferase | pyruvate + L-tyrosine zwitterion ⇌ 3-(4-hydroxyphenyl)pyruvate + L-alanine zwitterion | intracellular | 2.6.1.58 | MC28_0752 or MC28_0779 or MC28_2141 | -
L-phenylalanine:pyruvate aminotransferase | pyruvate + L-phenylalanine ⇌ keto-phenylpyruvate + L-alanine zwitterion | intracellular | 2.6.1.58 | MC28_0752 or MC28_0779 or MC28_2141 | -
L-Phenylalanine:2-oxoglutarate aminotransferase | 2-oxoglutarate + L-phenylalanine ⇌ keto-phenylpyruvate + L-glutamate | intracellular | 2.6.1.1, 2.6.1.24, 2.6.1.42, 2.6.1.5, 2.6.1.57, 2.6.1.58, 2.6.1.60, 2.6.1.7, 2.6.1.9 | MC28_0752 or MC28_2141 or MC28_0779 | -
L-Phenylalanine,tetrahydrobiopterin:oxygen oxidoreductase (4-hydroxylating) | 5,6,7,8-tetrahydrobiopterin + dioxygen + L-phenylalanine ⇌ H2O + D-erythro-7,8-dihydrobiopterin + L-tyrosine zwitterion | intracellular | 1.14.16.1 | MC28_3648 | -
L-serine hydro-lyase (adding indole; L-tryptophan-forming) | H2O + L-tryptophan zwitterion ⇌ indole + L-serine | intracellular | 4.2.1.122, 4.2.1.20 | MC28_0463 or MC28_0464 | -
Phosphoenolpyruvate:D-erythrose-4-phosphate C-(1-carboxyvinyl)transferase (phosphate hydrolysing, 2-carboxy-2-oxoethyl-forming) | H2O + D-erythrose 4-phosphate(2-) + phosphoenolpyruvate ⇌ 7-phospho-2-dehydro-3-deoxy-D-arabino-heptonate + phosphate | intracellular | 2.5.1.54, 4.1.2.15 | MC28_2143 | -
2-Dehydro-3-deoxy-D-arabino-heptonate 7-phosphate phosphate-lyase (cyclyzing) | (-)-3-dehydroquinate + phosphate ⇌ 7-phospho-2-dehydro-3-deoxy-D-arabino-heptonate | intracellular | 4.2.3.4, 4.6.1.3 | MC28_0751 | -
N-(5-Phospho-D-ribosyl)anthranilate:pyrophosphate phosphoribosyl-transferase | anthranilate + 5-phosphoribosyl diphosphate ⇌ diphosphate(3-) + N-(5-phosphonato-beta-D-ribosyl)anthranilate | intracellular | 2.4.2.18 | MC28_0460 | -
N-(5-Phospho-beta-D-ribosyl)anthranilate ketol-isomerase | N-(5-phosphonato-beta-D-ribosyl)anthranilate ⇌ 1-(2-carboxylatophenylamino)-1-deoxy-D-ribulose 5-phosphate(3-) | intracellular | 5.3.1.24 | MC28_0462 | -
3-Dehydroquinate hydro-lyase | H2O + 3-Dehydroshikimate ⇌ (-)-3-dehydroquinate | intracellular | 4.2.1.10 | MC28_3492 | -
3-dehydroshikimate hydro-lyase | 3-Dehydroshikimate ⇌ H2O + 3,4-dihydroxybenzoate | intracellular | 4.2.1.118 | MC28_1189 | -